Cardiolipin Biosynthesis CL(12:0/14:1(11Z)/23:1(11Z)/23:1(11Z)) (SMP0005778, PW006576)

Organism: Saccharomyces cerevisiae
Category: Metabolite Pathway / Metabolic

Summary:
The biosynthesis of cardiolipin (CL) begins in the endoplasmic reticulum. Glycerone phosphate interacts with an NADPH resulting in the release of NADP and glycerol 3-phosphate. Glycerol 3-phosphate reacts with glycerol-3-phosphate O-acyltransferase resulting in the release of 1-acyl-sn-glycerol 3-phosphate (lysophosphatidic acid or LysoPA). The resulting compound reacts with an acyl-CoA via lysophosphatidate acyltransferase, resulting in the release of a phosphatidic acid (PA or 1,2-diacyl-sn-glycerol 3-phosphate). Phosphatidic acid is transported to the mitochondrial outer membrane. Once in, it gets transported into the mitochondrial inner membrane. The phosphatidic acid reacts with cytidine triphosphate through a phosphatidate cytidyltransferase resulting in the release of a CDP-diacylglycerol (CDP-DG). The resulting compound reacts with a glycerol 3-phosphate through a CDP-diacylglycerol-glycerol-3-phosphate 3-phosphatidyltransferase resulting in the release of cytidine monophosphate and phosphatidylglycerophosphate (PGP). PGP reacts with phosphatidylglycerophosphatase GEP4 resulting in the release of phosphatidylglycerol (PG). PG reacts with a CDP-DG through a cardiolipin synthase resulting in the release of CL and cytidine monophosphate. Cardiolipin remodelling begins with the removal of an acyl chain to form 1-monolysocardiolipin (1-MLCL) via the lipase Cld1p. This is followed by the enzyme Taz1p transferring an acyl chain from a phospholipid (e.g. phosphatidylcholine) to reform cardiolipin.

Proteins:
Glycerol-3-phosphate O-acyltransferase 2 (GPT2, P36148); Glycerol-3-phosphate O-acyltransferase 1 (SCT1, P32784); acyl-CoA:lyso-phospholipid acyltransferase (ALE1, Q08548); Probable 1-acyl-sn-glycerol-3-phosphate acyltransferase (SLC1, P33333); Lipase 4 (TGL4, P36165); Lysophosphatidic acid:oleoyl-CoA acyltransferase 1 (LOA1, Q06508); Lipase 5 (TGL5, Q12043); CDP-diacylglycerol--glycerol-3-phosphate 3-phosphatidyltransferase (PGS1, P25578); Phosphatidate cytidylyltransferase, mitochondrial (TAM41, P53230); Phosphatidylglycerophosphatase GEP4, mitochondrial (GEP4, P38812); Protein UPS1, mitochondrial (UPS1, Q05776); Mitochondrial distribution and morphology protein 34 (MDM34, P53083); Phosphatidate cytidylyltransferase (CDS1, P38221); Mitochondrial distribution and morphology protein 35 (MDM35, O60200); Maintenance of mitochondrial morphology protein 1 (MMM1, P41800); Mitochondrial distribution and morphology protein 10 (MDM10, P18409); Mitochondrial distribution and morphology protein 12 (MDM12, Q92328); Cardiolipin synthase (CMP-forming) (CRD1, Q07560); lipase Cldp1 (CENPK1137D_3078, N1P9W4); transacylase Taz1p (CENPK1137D_1833, N1NWI7)

Metabolites:
(2E)-Hexadecenoyl-CoA; 1-MLCL(0:0/16:0/16:0/16:0); 1-palmitoylglycerol 3-phosphate; 2-MLCL(16:0/16:0/16:0/0:0); CDP-DG(12:0/14:1(11Z)); CDP-DG(23:1(11Z)/23:1(11Z)); CL(12:0/14:1(11Z)/23:1(11Z)/23:1(11Z)); Coenzyme A; Cytidine monophosphate; Cytidine triphosphate; Glycerol 3-phosphate; Glycerone phosphate; Hydrogen Ion; NADP; NADPH; PA(12:0/14:1(11Z)); PG(16:0/16:0); PGP(16:0/16:0); Palmityl-CoA; Phosphate; Pyrophosphate; Water

Reactions:
1. Hydrogen Ion + Glycerone phosphate + NADPH => NADP + Glycerol 3-phosphate
2. (2E)-Hexadecenoyl-CoA + Glycerol 3-phosphate => Coenzyme A + 1-palmitoylglycerol 3-phosphate; enzyme: Glycerol-3-phosphate O-acyltransferase (GPT2, SCT1)
3. Palmityl-CoA + 1-palmitoylglycerol 3-phosphate => Coenzyme A + PA(12:0/14:1(11Z)); enzyme: oleoyl-CoA: lysophosphatidate acyltransferase (LOA1, ALE1, TGL4, SLC1, TGL5)
4. Transport: PA(12:0/14:1(11Z)) [Endoplasmic Reticulum] => PA(12:0/14:1(11Z)) [Mitochondrial Outer Membrane]; transporter: ERMES COMPLEX (MMM1, MDM12, MDM10, MDM34)
5. Transport: PA(12:0/14:1(11Z)) [Mitochondrial Outer Membrane] => PA(12:0/14:1(11Z)) [Inner Membrane]; transporter: Ups1/Mdm35p heterodimer (UPS1, MDM35)
6. PA(12:0/14:1(11Z)) + Cytidine triphosphate + Hydrogen Ion => CDP-DG(12:0/14:1(11Z)) + Pyrophosphate; enzyme: Phosphatidate cytidylyltransferase (CDS1, TAM41); EC 2.7.7.41
7. CDP-DG(12:0/14:1(11Z)) + Glycerol 3-phosphate => Cytidine monophosphate + PGP(16:0/16:0) + Hydrogen Ion; enzyme: CDP-diacylglycerol--glycerol-3-phosphate 3-phosphatidyltransferase (PGS1); EC 2.7.8.5
8. Water + PGP(16:0/16:0) => PG(16:0/16:0) + Phosphate; enzyme: Phosphatidylglycerophosphatase GEP4, mitochondrial (GEP4); EC 3.1.3.27
9. PG(16:0/16:0) + CDP-DG(23:1(11Z)/23:1(11Z)) => Cytidine monophosphate + CL(12:0/14:1(11Z)/23:1(11Z)/23:1(11Z)) + Hydrogen Ion; enzyme: Cardiolipin synthase (CMP-forming) (CRD1); EC 2.7.8.41
10. CL(12:0/14:1(11Z)/23:1(11Z)/23:1(11Z)) => CL(12:0/14:1(11Z)/23:1(11Z)/23:1(11Z)) (the change is not specified)
11. CL(12:0/14:1(11Z)/23:1(11Z)/23:1(11Z)) => 1-MLCL(0:0/16:0/16:0/16:0); enzyme: lipase Cldp1 (CENPK1137D_3078)
12. 1-MLCL(0:0/16:0/16:0/16:0) => 2-MLCL(16:0/16:0/16:0/0:0)
13. 2-MLCL(16:0/16:0/16:0/0:0) => 2-MLCL(16:0/16:0/16:0/0:0) (the change is not specified)
14. 2-MLCL(16:0/16:0/16:0/0:0) => CL(12:0/14:1(11Z)/23:1(11Z)/23:1(11Z)); enzyme: transacylase Taz1p (CENPK1137D_1833)

References:
PMID 8196651, PMID 7961476, PMID 15210723, PMID 7476212, PMID 8789261, PMID 9169874, PMID 11544256, PMID 8196765, PMID 24374639, PMID 7608137, PMID 1332308, PMID 8972579, PMID 8203164